One subsystem of KB18 (AGStecher/OMM12-Resource), a genome-scale metabolic model of Acutalibacter muris: 18 reactions and 5 genes.

1. pyruvate:thiamin diphosphate acetaldehydetransferase (decarboxylating), EC 2.2.1.6, 4.1.3.18
   Pyruvate + H+ + TPP => CO2 + 2-Hydroxyethyl-ThPP  (cytosol)
   Genes: QQR29285_1 or QQR30257_1

2. Ethanol:NAD+ oxidoreductase, EC 1.1.1.1
   NAD + Ethanol <=> H+ + NADH + Acetaldehyde  (cytosol)
   Genes: QQR29307_1

3. Glycerol:NAD+ oxidoreductase, EC 1.1.1.1
   NAD + Glycerol <=> H+ + NADH + D-Glyceraldehyde  (cytosol)
   Genes: QQR29307_1 or QQR29447_1 or QQR31850_1

4. Retinol:NAD+ oxidoreductase, EC 1.1.1.1
   NAD + Retinol <=> H+ + NADH + Retinal  (cytosol)
   Genes: QQR29307_1

5. Propane-1,3-diol:NAD+ 1-oxidoreductase, EC 1.1.1.1
   H+ + NADH + Propanal <=> NAD + Optal  (cytosol)
   Genes: QQR29307_1

6. Phenylethylalcohol:NAD+ oxidoreductase, EC 1.1.1.1
   NAD + 2-phenylethanol <=> H+ + NADH + alpha-Tolualdehyde  (cytosol)
   Genes: QQR29307_1

7. 4-Hydroxyphenylethanol:NAD+ oxidoreductase, EC 1.1.1.1
   NAD + Tyrosol <=> H+ + NADH + 4-Hydroxyphenylacetaldehyde  (cytosol)
   Genes: QQR29307_1

8. rxn03282, EC 1.1.1.1
   NAD + 5beta-Cholestane-3alpha,7alpha,26-triol <=> H+ + NADH + 3alpha,7alpha-Dihydroxy-5beta-cholestan-26-al  (cytosol)
   Genes: QQR29307_1

9. 3,4-Dihydroxyphenylethyleneglycol:NAD+ oxidoreductase, EC 1.1.1.1
   NAD + 3,4-Dihydroxyphenylethyleneglycol <=> H+ + NADH + 3,4-Dihydroxymandelaldehyde  (cytosol)
   Genes: QQR29307_1

10. 3-Methylbutanol:NAD(P) oxidoreductase, EC 1.1.1.1
   NAD + Isoamyl alcohol <=> H+ + NADH + 3-Methylbutanal  (cytosol)
   Genes: QQR29307_1

11. 1-hydroxymethylnaphthalene:NAD+ oxidoreductase, EC 1.1.1.1
   NAD + 1-Naphthalenemethanol <=> H+ + NADH + 1-Naphthaldehyde  (cytosol)
   Genes: QQR29307_1

12. (2-naphthyl)methanol:NAD+ oxidoreductase, EC 1.1.1.1
   NAD + (2-Naphthyl)methanol <=> H+ + NADH + 2-Naphthaldehyde  (cytosol)
   Genes: QQR29307_1

13. Trichloroethanol:NAD+ oxidoreductase, EC 1.1.1.1
   H+ + NADH + Chloral hydrate => H2O + NAD + Trichloroethanol  (cytosol)
   Genes: QQR29307_1

14. alcophosphamide:NAD+ oxidoreductase, EC 1.1.1.1
   H+ + NADH + Aldophosphamide <=> NAD + Alcophosphamide  (cytosol)
   Genes: QQR29307_1

15. 2-phenyl-1,3-propanediol monocarbamate:NAD+ oxidoreductase, EC 1.1.1.1
   NAD + 2-Phenyl-1,3-propanediol monocarbamate <=> H+ + NADH + 3-Carbamoyl-2-phenylpropionaldehyde  (cytosol)
   Genes: QQR29307_1

16. 4-hydroxy-5-phenyltetrahydro-1,3-oxazin-2-one:NAD+ oxidoreductase, EC 1.1.1.1
   NAD + 4-Hydroxy-5-phenyltetrahydro-1,3-oxazin-2-one <=> H+ + NADH + 5-Phenyl-1,3-oxazinane-2,4-dione  (cytosol)
   Genes: QQR29307_1

17. trans-3-Chloro-2-propene-1-ol:NAD+ oxidoreductase, EC 1.1.1.1
   NAD + trans-3-Chloro-2-propene-1-ol <=> H+ + NADH + 3-Chloroallyl aldehyde  (cytosol)
   Genes: QQR29307_1

18. cis-3-Chloro-2-propene-1-ol:NAD+ oxidoreductase, EC 1.1.1.1
   NAD + cis-3-Chloro-2-propene-1-ol <=> H+ + NADH + cis-3-Chloroallyl aldehyde  (cytosol)
   Genes: QQR29307_1

Subsystem: L-methionine degradation III